pcYeast (hongzhonglu/Unified_Yeast_GEMs_Database): Reactions with no subsystem (part 136 of 154)
Organism: Saccharomyces cerevisiae S288C
16594 reactions and 677 genes.

15184. degradation of YJL109C Peptide (YJL109C_subunit_degradation)
   2299 H2O + 2299 ATP + YJL109C_subunit => 2299 H+ + 2299 phosphate + 126 L-glutamate + 24 L-methionine + 95 L-alanine + 48 L-glutamine + 2299 ADP + 83 L-aspartate + 41 L-glycine + 69 L-arginine + 103 L-asparagine + 187 L-serine + 16 L-cysteine + 23 L-histidine + 141 L-isoleucine + 45 L-proline + 116 L-threonine + 10 L-tryptophan + 44 L-tyrosine + 257 L-leucine + 127 L-lysine + 95 L-phenylalanine + 119 L-valine  (cytoplasm)
   Genes: Proteasome

15185. degradation of YJR002W Peptide (YJR002W_subunit_degradation)
   770 H2O + 770 ATP + YJR002W_subunit => 770 H+ + 770 phosphate + 80 L-glutamate + 9 L-methionine + 38 L-alanine + 20 L-glutamine + 770 ADP + 60 L-aspartate + 20 L-glycine + 27 L-arginine + 27 L-asparagine + 64 L-serine + L-cysteine + 6 L-histidine + 30 L-isoleucine + 21 L-proline + 24 L-threonine + 3 L-tryptophan + 11 L-tyrosine + 47 L-leucine + 57 L-lysine + 15 L-phenylalanine + 33 L-valine  (cytoplasm)
   Genes: Proteasome

15186. degradation of YLL011W Peptide (YLL011W_subunit_degradation)
   635 H2O + 635 ATP + YLL011W_subunit => 635 H+ + 635 phosphate + 30 L-glutamate + 13 L-methionine + 23 L-alanine + 15 L-glutamine + 635 ADP + 37 L-aspartate + 23 L-glycine + 38 L-arginine + 32 L-asparagine + 43 L-serine + 3 L-cysteine + 16 L-histidine + 27 L-isoleucine + 14 L-proline + 30 L-threonine + 7 L-tryptophan + 20 L-tyrosine + 26 L-leucine + 46 L-lysine + 17 L-phenylalanine + 29 L-valine  (cytoplasm)
   Genes: Proteasome

15187. degradation of YLR068W Peptide (YLR068W_subunit_degradation)
   196 H2O + 196 ATP + YLR068W_subunit => 196 H+ + 196 phosphate + 17 L-glutamate + 3 L-methionine + 6 L-alanine + 10 L-glutamine + 196 ADP + 8 L-aspartate + 5 L-glycine + 17 L-arginine + 4 L-asparagine + 4 L-serine + 8 L-isoleucine + 4 L-proline + 11 L-threonine + 4 L-tyrosine + 10 L-leucine + 33 L-lysine + 2 L-phenylalanine + 5 L-valine  (cytoplasm)
   Genes: Proteasome

15188. degradation of YLR129W Peptide (YLR129W_subunit_degradation)
   1225 H2O + 1225 ATP + YLR129W_subunit => 1225 H+ + 1225 phosphate + 68 L-glutamate + 15 L-methionine + 53 L-alanine + 33 L-glutamine + 1225 ADP + 68 L-aspartate + 58 L-glycine + 30 L-arginine + 35 L-asparagine + 79 L-serine + 13 L-cysteine + 24 L-histidine + 65 L-isoleucine + 21 L-proline + 59 L-threonine + 19 L-tryptophan + 22 L-tyrosine + 105 L-leucine + 85 L-lysine + 41 L-phenylalanine + 50 L-valine  (cytoplasm)
   Genes: Proteasome

15189. degradation of YLR186W Peptide (YLR186W_subunit_degradation)
   327 H2O + 327 ATP + YLR186W_subunit => 327 H+ + 327 phosphate + 11 L-glutamate + 6 L-methionine + 16 L-alanine + 8 L-glutamine + 327 ADP + 20 L-aspartate + 14 L-glycine + 13 L-arginine + 9 L-asparagine + 19 L-serine + 6 L-cysteine + 6 L-histidine + 17 L-isoleucine + 13 L-proline + 11 L-threonine + L-tryptophan + 5 L-tyrosine + 28 L-leucine + 22 L-lysine + 6 L-phenylalanine + 21 L-valine  (cytoplasm)
   Genes: Proteasome

15190. degradation of YLR197W Peptide (YLR197W_subunit_degradation)
   655 H2O + 655 ATP + YLR197W_subunit => 655 H+ + 655 phosphate + 46 L-glutamate + 7 L-methionine + 44 L-alanine + 19 L-glutamine + 655 ADP + 33 L-aspartate + 25 L-glycine + 18 L-arginine + 25 L-asparagine + 37 L-serine + 4 L-cysteine + 8 L-histidine + 29 L-isoleucine + 13 L-proline + 14 L-threonine + 2 L-tryptophan + 15 L-tyrosine + 53 L-leucine + 71 L-lysine + 18 L-phenylalanine + 23 L-valine  (cytoplasm)
   Genes: Proteasome

15191. degradation of YLR222C Peptide (YLR222C_subunit_degradation)
   1062 H2O + 1062 ATP + YLR222C_subunit => 1062 H+ + 1062 phosphate + 49 L-glutamate + 17 L-methionine + 49 L-alanine + 31 L-glutamine + 1062 ADP + 60 L-aspartate + 49 L-glycine + 24 L-arginine + 44 L-asparagine + 66 L-serine + 13 L-cysteine + 19 L-histidine + 72 L-isoleucine + 24 L-proline + 51 L-threonine + 14 L-tryptophan + 21 L-tyrosine + 90 L-leucine + 58 L-lysine + 21 L-phenylalanine + 45 L-valine  (cytoplasm)
   Genes: Proteasome

15192. degradation of YLR336C Peptide (YLR336C_subunit_degradation)
   1168 H2O + 1168 ATP + YLR336C_subunit => 1168 H+ + 1168 phosphate + 75 L-glutamate + 19 L-methionine + 50 L-alanine + 24 L-glutamine + 1168 ADP + 77 L-aspartate + 42 L-glycine + 49 L-arginine + 58 L-asparagine + 95 L-serine + 5 L-cysteine + 12 L-histidine + 66 L-isoleucine + 19 L-proline + 27 L-threonine + 9 L-tryptophan + 27 L-tyrosine + 90 L-leucine + 90 L-lysine + 37 L-phenylalanine + 28 L-valine  (cytoplasm)
   Genes: Proteasome

15193. degradation of YLR409C Peptide (YLR409C_subunit_degradation)
   1220 H2O + 1220 ATP + YLR409C_subunit => 1220 H+ + 1220 phosphate + 51 L-glutamate + 17 L-methionine + 53 L-alanine + 31 L-glutamine + 1220 ADP + 61 L-aspartate + 67 L-glycine + 50 L-arginine + 43 L-asparagine + 90 L-serine + 8 L-cysteine + 24 L-histidine + 64 L-isoleucine + 28 L-proline + 63 L-threonine + 10 L-tryptophan + 23 L-tyrosine + 82 L-leucine + 63 L-lysine + 50 L-phenylalanine + 61 L-valine  (cytoplasm)
   Genes: Proteasome

15194. YBL004W Misfolding degradation (YBL004W_degradation_misfolding_cytoplasm)
   YBL004W_misfolding => YBL004W_subunit  (cytoplasm)

15195. biosynthesis of YBR247C Peptide (YBR247C_translation)
   1960 H2O + 992 ATP + 968 GTP + 13 Ala-tRNA(GCA) + 8 Ala-tRNA(GCC) + 4 Ala-tRNA(GCG) + 14 Ala-tRNA(GCU) + 13 Arg-tRNA(AGA) + 6 Arg-tRNA(CGU) + 8 Asn-tRNA(AAC) + 13 Asn-tRNA(AAU) + 13 Asp-tRNA(GAC) + 29 Asp-tRNA(GAU) + 10 Gln-tRNA(CAA) + 9 Gln-tRNA(CAG) + 39 Glu-tRNA(GAA) + 10 Glu-tRNA(GAG) + 2 Gly-tRNA(GGC) + 2 Gly-tRNA(GGG) + 11 Gly-tRNA(GGU) + 5 His-tRNA(CAC) + 4 His-tRNA(CAU) + 5 Ile-tRNA(AUA) + 9 Ile-tRNA(AUC) + 13 Ile-tRNA(AUU) + 6 Leu-tRNA(CUA) + 2 Leu-tRNA(CUC) + 9 Leu-tRNA(CUU) + 13 Leu-tRNA(UUA) + 13 Leu-tRNA(UUG) + 23 Lys-tRNA(AAA) + 15 Lys-tRNA(AAG) + Met1-tRNA(AUG1) + 6 Met2-tRNA(AUG) + 11 Phe-tRNA(UUC) + 12 Phe-tRNA(UUU) + 11 Pro-tRNA(CCA) + Pro-tRNA(CCC) + 3 Pro-tRNA(CCU) + 3 Ser-tRNA(AGC) + 7 Ser-tRNA(UCA) + 6 Ser-tRNA(UCC) + Ser-tRNA(UCG) + 8 Ser-tRNA(UCU) + 5 Thr-tRNA(ACA) + 7 Thr-tRNA(ACC) + 6 Thr-tRNA(ACU) + 4 Trp-tRNA(UGG) + 6 Tyr-tRNA(UAC) + 11 Tyr-tRNA(UAU) + 4 Val-tRNA(GUA) + 4 Val-tRNA(GUC) + 6 Val-tRNA(GUG) + 11 Val-tRNA(GUU) + 4 Arg-tRNA(AGG) + Cys-tRNA(UGC) + Cys-tRNA(UGU) + 5 Gly-tRNA(GGA) + 3 Pro-tRNA(CCG) + 9 Ser-tRNA(AGU) + 4 Thr-tRNA(ACG) + Arg-tRNA(CGA) => 1960 H+ + 1960 phosphate + 992 ADP + 968 GDP + 23 tRNA(AAA) + 8 tRNA(AAC) + 15 tRNA(AAG) + 13 tRNA(AAU) + 5 tRNA(ACA) + 7 tRNA(ACC) + 6 tRNA(ACU) + 13 tRNA(AGA) + 3 tRNA(AGC) + 5 tRNA(AUA) + 9 tRNA(AUC) + 6 tRNA(AUG) + tRNA(AUG1) + 13 tRNA(AUU) + 10 tRNA(CAA) + 5 tRNA(CAC) + 9 tRNA(CAG) + 4 tRNA(CAU) + 11 tRNA(CCA) + tRNA(CCC) + 3 tRNA(CCU) + 6 tRNA(CGU) + 6 tRNA(CUA) + 2 tRNA(CUC) + 9 tRNA(CUU) + 39 tRNA(GAA) + 13 tRNA(GAC) + 10 tRNA(GAG) + 29 tRNA(GAU) + 13 tRNA(GCA) + 8 tRNA(GCC) + 4 tRNA(GCG) + 14 tRNA(GCU) + 2 tRNA(GGC) + 2 tRNA(GGG) + 11 tRNA(GGU) + 4 tRNA(GUA) + 4 tRNA(GUC) + 6 tRNA(GUG) + 11 tRNA(GUU) + 6 tRNA(UAC) + 11 tRNA(UAU) + 7 tRNA(UCA) + 6 tRNA(UCC) + tRNA(UCG) + 8 tRNA(UCU) + 4 tRNA(UGG) + 13 tRNA(UUA) + 11 tRNA(UUC) + 13 tRNA(UUG) + 12 tRNA(UUU) + 4 tRNA(ACG) + 4 tRNA(AGG) + 9 tRNA(AGU) + 3 tRNA(CCG) + 5 tRNA(GGA) + tRNA(UGC) + tRNA(UGU) + tRNA(CGA) + YBR247C_peptide  (cytoplasm)
   Genes: Ribosome

15196. YBR247C folding (YBR247C_folding_cytoplasm)
   YBR247C_peptide => YBR247C_folding  (cytoplasm)

15197. YBR247C Misfolding (YBR247C_misfolding_cytoplasm)
   YBR247C_folding => YBR247C_misfolding  (cytoplasm)

15198. YBR247C refolding (YBR247C_refolding_cytoplasm)
   YBR247C_misfolding => YBR247C_folding  (cytoplasm)

15199. YBR247C Misfolding degradation (YBR247C_degradation_misfolding_cytoplasm)
   YBR247C_misfolding => YBR247C_subunit  (cytoplasm)

15200. biosynthesis of YCL031C Peptide (YCL031C_translation)
   1258 H2O + 662 ATP + 596 GTP + 6 Ala-tRNA(GCA) + 3 Ala-tRNA(GCC) + Ala-tRNA(GCG) + 6 Ala-tRNA(GCU) + 8 Arg-tRNA(AGA) + 2 Arg-tRNA(CGU) + 11 Asn-tRNA(AAC) + 11 Asn-tRNA(AAU) + 3 Asp-tRNA(GAC) + 15 Asp-tRNA(GAU) + 5 Gln-tRNA(CAA) + 6 Gln-tRNA(CAG) + 14 Glu-tRNA(GAA) + 7 Glu-tRNA(GAG) + 3 Gly-tRNA(GGG) + Gly-tRNA(GGU) + 3 His-tRNA(CAC) + 8 His-tRNA(CAU) + 7 Ile-tRNA(AUA) + 2 Ile-tRNA(AUC) + 6 Ile-tRNA(AUU) + 5 Leu-tRNA(CUA) + Leu-tRNA(CUC) + 3 Leu-tRNA(CUG) + Leu-tRNA(CUU) + 10 Leu-tRNA(UUA) + 8 Leu-tRNA(UUG) + 21 Lys-tRNA(AAA) + 14 Lys-tRNA(AAG) + Met1-tRNA(AUG1) + 6 Met2-tRNA(AUG) + 7 Phe-tRNA(UUC) + 11 Phe-tRNA(UUU) + 8 Pro-tRNA(CCA) + Pro-tRNA(CCC) + 2 Ser-tRNA(AGC) + 4 Ser-tRNA(UCA) + 6 Ser-tRNA(UCC) + 4 Ser-tRNA(UCG) + 3 Ser-tRNA(UCU) + 6 Thr-tRNA(ACA) + 2 Thr-tRNA(ACC) + 4 Thr-tRNA(ACU) + 2 Trp-tRNA(UGG) + 5 Tyr-tRNA(UAC) + 4 Tyr-tRNA(UAU) + 5 Val-tRNA(GUA) + 4 Val-tRNA(GUC) + 3 Val-tRNA(GUG) + 4 Val-tRNA(GUU) + Cys-tRNA(UGC) + 2 Cys-tRNA(UGU) + 3 Gly-tRNA(GGA) + 2 Pro-tRNA(CCG) + 4 Ser-tRNA(AGU) + 2 Thr-tRNA(ACG) => 1258 H+ + 1258 phosphate + 662 ADP + 596 GDP + 21 tRNA(AAA) + 11 tRNA(AAC) + 14 tRNA(AAG) + 11 tRNA(AAU) + 6 tRNA(ACA) + 2 tRNA(ACC) + 4 tRNA(ACU) + 8 tRNA(AGA) + 2 tRNA(AGC) + 7 tRNA(AUA) + 2 tRNA(AUC) + 6 tRNA(AUG) + tRNA(AUG1) + 6 tRNA(AUU) + 5 tRNA(CAA) + 3 tRNA(CAC) + 6 tRNA(CAG) + 8 tRNA(CAU) + 8 tRNA(CCA) + tRNA(CCC) + 2 tRNA(CGU) + 5 tRNA(CUA) + tRNA(CUC) + 3 tRNA(CUG) + tRNA(CUU) + 14 tRNA(GAA) + 3 tRNA(GAC) + 7 tRNA(GAG) + 15 tRNA(GAU) + 6 tRNA(GCA) + 3 tRNA(GCC) + tRNA(GCG) + 6 tRNA(GCU) + 3 tRNA(GGG) + tRNA(GGU) + 5 tRNA(GUA) + 4 tRNA(GUC) + 3 tRNA(GUG) + 4 tRNA(GUU) + 5 tRNA(UAC) + 4 tRNA(UAU) + 4 tRNA(UCA) + 6 tRNA(UCC) + 4 tRNA(UCG) + 3 tRNA(UCU) + 2 tRNA(UGG) + 10 tRNA(UUA) + 7 tRNA(UUC) + 8 tRNA(UUG) + 11 tRNA(UUU) + 2 tRNA(ACG) + 4 tRNA(AGU) + 2 tRNA(CCG) + 3 tRNA(GGA) + tRNA(UGC) + 2 tRNA(UGU) + YCL031C_peptide  (cytoplasm)
   Genes: Ribosome

15201. YCL031C folding (YCL031C_folding_cytoplasm)
   YCL031C_peptide => YCL031C_folding  (cytoplasm)

15202. YCL031C Misfolding (YCL031C_misfolding_cytoplasm)
   YCL031C_folding => YCL031C_misfolding  (cytoplasm)

15203. YCL031C refolding (YCL031C_refolding_cytoplasm)
   YCL031C_misfolding => YCL031C_folding  (cytoplasm)

15204. YCL031C Misfolding degradation (YCL031C_degradation_misfolding_cytoplasm)
   YCL031C_misfolding => YCL031C_subunit  (cytoplasm)

15205. biosynthesis of YCL059C Peptide (YCL059C_translation)
   1298 H2O + 664 ATP + 634 GTP + 5 Ala-tRNA(GCA) + 6 Ala-tRNA(GCC) + 2 Ala-tRNA(GCG) + 5 Ala-tRNA(GCU) + 15 Arg-tRNA(AGA) + 2 Arg-tRNA(CGU) + 8 Asn-tRNA(AAC) + 8 Asn-tRNA(AAU) + 3 Asp-tRNA(GAC) + 15 Asp-tRNA(GAU) + 10 Gln-tRNA(CAA) + Gln-tRNA(CAG) + 22 Glu-tRNA(GAA) + 9 Glu-tRNA(GAG) + 2 Gly-tRNA(GGC) + 7 Gly-tRNA(GGU) + 2 His-tRNA(CAC) + 2 His-tRNA(CAU) + 4 Ile-tRNA(AUA) + 7 Ile-tRNA(AUC) + 8 Ile-tRNA(AUU) + 5 Leu-tRNA(CUA) + 2 Leu-tRNA(CUU) + 7 Leu-tRNA(UUA) + 11 Leu-tRNA(UUG) + 17 Lys-tRNA(AAA) + 23 Lys-tRNA(AAG) + Met1-tRNA(AUG1) + 9 Met2-tRNA(AUG) + 6 Phe-tRNA(UUC) + 7 Phe-tRNA(UUU) + 3 Pro-tRNA(CCA) + 4 Pro-tRNA(CCC) + 9 Pro-tRNA(CCU) + Ser-tRNA(AGC) + Ser-tRNA(UCA) + 3 Ser-tRNA(UCC) + 2 Ser-tRNA(UCU) + 6 Thr-tRNA(ACA) + 6 Thr-tRNA(ACU) + 4 Trp-tRNA(UGG) + 5 Tyr-tRNA(UAC) + 3 Tyr-tRNA(UAU) + 7 Val-tRNA(GUA) + 5 Val-tRNA(GUC) + 2 Val-tRNA(GUG) + 6 Val-tRNA(GUU) + 5 Arg-tRNA(AGG) + Cys-tRNA(UGC) + 3 Cys-tRNA(UGU) + 2 Pro-tRNA(CCG) + 4 Ser-tRNA(AGU) + 2 Thr-tRNA(ACG) + Arg-tRNA(CGA) => 1298 H+ + 1298 phosphate + 664 ADP + 634 GDP + 17 tRNA(AAA) + 8 tRNA(AAC) + 23 tRNA(AAG) + 8 tRNA(AAU) + 6 tRNA(ACA) + 6 tRNA(ACU) + 15 tRNA(AGA) + tRNA(AGC) + 4 tRNA(AUA) + 7 tRNA(AUC) + 9 tRNA(AUG) + tRNA(AUG1) + 8 tRNA(AUU) + 10 tRNA(CAA) + 2 tRNA(CAC) + tRNA(CAG) + 2 tRNA(CAU) + 3 tRNA(CCA) + 4 tRNA(CCC) + 9 tRNA(CCU) + 2 tRNA(CGU) + 5 tRNA(CUA) + 2 tRNA(CUU) + 22 tRNA(GAA) + 3 tRNA(GAC) + 9 tRNA(GAG) + 15 tRNA(GAU) + 5 tRNA(GCA) + 6 tRNA(GCC) + 2 tRNA(GCG) + 5 tRNA(GCU) + 2 tRNA(GGC) + 7 tRNA(GGU) + 7 tRNA(GUA) + 5 tRNA(GUC) + 2 tRNA(GUG) + 6 tRNA(GUU) + 5 tRNA(UAC) + 3 tRNA(UAU) + tRNA(UCA) + 3 tRNA(UCC) + 2 tRNA(UCU) + 4 tRNA(UGG) + 7 tRNA(UUA) + 6 tRNA(UUC) + 11 tRNA(UUG) + 7 tRNA(UUU) + 2 tRNA(ACG) + 5 tRNA(AGG) + 4 tRNA(AGU) + 2 tRNA(CCG) + tRNA(UGC) + 3 tRNA(UGU) + tRNA(CGA) + YCL059C_peptide  (cytoplasm)
   Genes: Ribosome

15206. YCL059C folding (YCL059C_folding_cytoplasm)
   YCL059C_peptide => YCL059C_folding  (cytoplasm)

15207. YCL059C Misfolding (YCL059C_misfolding_cytoplasm)
   YCL059C_folding => YCL059C_misfolding  (cytoplasm)

15208. YCL059C refolding (YCL059C_refolding_cytoplasm)
   YCL059C_misfolding => YCL059C_folding  (cytoplasm)

15209. YCL059C Misfolding degradation (YCL059C_degradation_misfolding_cytoplasm)
   YCL059C_misfolding => YCL059C_subunit  (cytoplasm)

15210. biosynthesis of YCR057C Peptide (YCR057C_translation)
   3777 H2O + 1929 ATP + 1848 GTP + 15 Ala-tRNA(GCA) + 13 Ala-tRNA(GCC) + 13 Ala-tRNA(GCG) + 17 Ala-tRNA(GCU) + 21 Arg-tRNA(AGA) + 5 Arg-tRNA(CGU) + 24 Asn-tRNA(AAC) + 30 Asn-tRNA(AAU) + 27 Asp-tRNA(GAC) + 48 Asp-tRNA(GAU) + 24 Gln-tRNA(CAA) + 10 Gln-tRNA(CAG) + 47 Glu-tRNA(GAA) + 14 Glu-tRNA(GAG) + 11 Gly-tRNA(GGC) + 11 Gly-tRNA(GGG) + 27 Gly-tRNA(GGU) + 6 His-tRNA(CAC) + 12 His-tRNA(CAU) + 15 Ile-tRNA(AUA) + 15 Ile-tRNA(AUC) + 25 Ile-tRNA(AUU) + 7 Leu-tRNA(CUA) + 4 Leu-tRNA(CUC) + 8 Leu-tRNA(CUG) + 11 Leu-tRNA(CUU) + 29 Leu-tRNA(UUA) + 16 Leu-tRNA(UUG) + 33 Lys-tRNA(AAA) + 19 Lys-tRNA(AAG) + Met1-tRNA(AUG1) + 12 Met2-tRNA(AUG) + 25 Phe-tRNA(UUC) + 35 Phe-tRNA(UUU) + 10 Pro-tRNA(CCA) + 5 Pro-tRNA(CCC) + 7 Pro-tRNA(CCU) + 9 Ser-tRNA(AGC) + 17 Ser-tRNA(UCA) + 25 Ser-tRNA(UCC) + 9 Ser-tRNA(UCG) + 16 Ser-tRNA(UCU) + 12 Thr-tRNA(ACA) + 11 Thr-tRNA(ACC) + 19 Thr-tRNA(ACU) + 14 Trp-tRNA(UGG) + 12 Tyr-tRNA(UAC) + 10 Tyr-tRNA(UAU) + 13 Val-tRNA(GUA) + 17 Val-tRNA(GUC) + 16 Val-tRNA(GUG) + 18 Val-tRNA(GUU) + 13 Arg-tRNA(AGG) + 3 Arg-tRNA(CGC) + Cys-tRNA(UGC) + 7 Cys-tRNA(UGU) + 4 Gly-tRNA(GGA) + 3 Pro-tRNA(CCG) + 10 Ser-tRNA(AGU) + 10 Thr-tRNA(ACG) + 2 Arg-tRNA(CGA) => 3777 H+ + 3777 phosphate + 1929 ADP + 1848 GDP + 33 tRNA(AAA) + 24 tRNA(AAC) + 19 tRNA(AAG) + 30 tRNA(AAU) + 12 tRNA(ACA) + 11 tRNA(ACC) + 19 tRNA(ACU) + 21 tRNA(AGA) + 9 tRNA(AGC) + 15 tRNA(AUA) + 15 tRNA(AUC) + 12 tRNA(AUG) + tRNA(AUG1) + 25 tRNA(AUU) + 24 tRNA(CAA) + 6 tRNA(CAC) + 10 tRNA(CAG) + 12 tRNA(CAU) + 10 tRNA(CCA) + 5 tRNA(CCC) + 7 tRNA(CCU) + 5 tRNA(CGU) + 7 tRNA(CUA) + 4 tRNA(CUC) + 8 tRNA(CUG) + 11 tRNA(CUU) + 47 tRNA(GAA) + 27 tRNA(GAC) + 14 tRNA(GAG) + 48 tRNA(GAU) + 15 tRNA(GCA) + 13 tRNA(GCC) + 13 tRNA(GCG) + 17 tRNA(GCU) + 11 tRNA(GGC) + 11 tRNA(GGG) + 27 tRNA(GGU) + 13 tRNA(GUA) + 17 tRNA(GUC) + 16 tRNA(GUG) + 18 tRNA(GUU) + 12 tRNA(UAC) + 10 tRNA(UAU) + 17 tRNA(UCA) + 25 tRNA(UCC) + 9 tRNA(UCG) + 16 tRNA(UCU) + 14 tRNA(UGG) + 29 tRNA(UUA) + 25 tRNA(UUC) + 16 tRNA(UUG) + 35 tRNA(UUU) + 10 tRNA(ACG) + 13 tRNA(AGG) + 10 tRNA(AGU) + 3 tRNA(CCG) + 3 tRNA(CGC) + 4 tRNA(GGA) + tRNA(UGC) + 7 tRNA(UGU) + 2 tRNA(CGA) + YCR057C_peptide  (cytoplasm)
   Genes: Ribosome

15211. YCR057C folding (YCR057C_folding_cytoplasm)
   YCR057C_peptide => YCR057C_folding  (cytoplasm)

15212. YCR057C Misfolding (YCR057C_misfolding_cytoplasm)
   YCR057C_folding => YCR057C_misfolding  (cytoplasm)

15213. YCR057C refolding (YCR057C_refolding_cytoplasm)
   YCR057C_misfolding => YCR057C_folding  (cytoplasm)

15214. YCR057C Misfolding degradation (YCR057C_degradation_misfolding_cytoplasm)
   YCR057C_misfolding => YCR057C_subunit  (cytoplasm)

15215. biosynthesis of YEL026W Peptide (YEL026W_translation)
   632 H2O + 378 ATP + 254 GTP + Ala-tRNA(GCA) + 3 Ala-tRNA(GCC) + 14 Ala-tRNA(GCU) + 4 Arg-tRNA(AGA) + Arg-tRNA(CGU) + 5 Asn-tRNA(AAC) + Asn-tRNA(AAU) + 3 Asp-tRNA(GAC) + 3 Asp-tRNA(GAU) + 5 Gln-tRNA(CAA) + Gln-tRNA(CAG) + 6 Glu-tRNA(GAA) + 4 Gly-tRNA(GGU) + His-tRNA(CAU) + 6 Ile-tRNA(AUC) + 6 Ile-tRNA(AUU) + 2 Leu-tRNA(CUA) + 7 Leu-tRNA(UUA) + 5 Leu-tRNA(UUG) + 2 Lys-tRNA(AAA) + 6 Lys-tRNA(AAG) + Met1-tRNA(AUG1) + Met2-tRNA(AUG) + 2 Phe-tRNA(UUC) + Phe-tRNA(UUU) + 7 Pro-tRNA(CCA) + Pro-tRNA(CCU) + Ser-tRNA(UCC) + 5 Ser-tRNA(UCU) + 5 Thr-tRNA(ACC) + 2 Thr-tRNA(ACU) + Tyr-tRNA(UAC) + Tyr-tRNA(UAU) + 3 Val-tRNA(GUC) + 6 Val-tRNA(GUU) + 3 Cys-tRNA(UGU) => 632 H+ + 632 phosphate + 378 ADP + 254 GDP + 2 tRNA(AAA) + 5 tRNA(AAC) + 6 tRNA(AAG) + tRNA(AAU) + 5 tRNA(ACC) + 2 tRNA(ACU) + 4 tRNA(AGA) + 6 tRNA(AUC) + tRNA(AUG) + tRNA(AUG1) + 6 tRNA(AUU) + 5 tRNA(CAA) + tRNA(CAG) + tRNA(CAU) + 7 tRNA(CCA) + tRNA(CCU) + tRNA(CGU) + 2 tRNA(CUA) + 6 tRNA(GAA) + 3 tRNA(GAC) + 3 tRNA(GAU) + tRNA(GCA) + 3 tRNA(GCC) + 14 tRNA(GCU) + 4 tRNA(GGU) + 3 tRNA(GUC) + 6 tRNA(GUU) + tRNA(UAC) + tRNA(UAU) + tRNA(UCC) + 5 tRNA(UCU) + 7 tRNA(UUA) + 2 tRNA(UUC) + 5 tRNA(UUG) + tRNA(UUU) + 3 tRNA(UGU) + YEL026W_peptide  (cytoplasm)
   Genes: Ribosome

15216. YEL026W folding (YEL026W_folding_cytoplasm)
   YEL026W_peptide => YEL026W_folding  (cytoplasm)

15217. YEL026W Misfolding (YEL026W_misfolding_cytoplasm)
   YEL026W_folding => YEL026W_misfolding  (cytoplasm)

15218. YEL026W refolding (YEL026W_refolding_cytoplasm)
   YEL026W_misfolding => YEL026W_folding  (cytoplasm)

15219. YEL026W Misfolding degradation (YEL026W_degradation_misfolding_cytoplasm)
   YEL026W_misfolding => YEL026W_subunit  (cytoplasm)

15220. biosynthesis of YEL055C Peptide (YEL055C_translation)
   4163 H2O + 2117 ATP + 2046 GTP + 16 Ala-tRNA(GCA) + 13 Ala-tRNA(GCC) + 4 Ala-tRNA(GCG) + 14 Ala-tRNA(GCU) + 14 Arg-tRNA(AGA) + 7 Arg-tRNA(CGU) + 27 Asn-tRNA(AAC) + 33 Asn-tRNA(AAU) + 28 Asp-tRNA(GAC) + 44 Asp-tRNA(GAU) + 18 Gln-tRNA(CAA) + 12 Gln-tRNA(CAG) + 69 Glu-tRNA(GAA) + 20 Glu-tRNA(GAG) + 7 Gly-tRNA(GGC) + 5 Gly-tRNA(GGG) + 19 Gly-tRNA(GGU) + 5 His-tRNA(CAC) + 10 His-tRNA(CAU) + 20 Ile-tRNA(AUA) + 20 Ile-tRNA(AUC) + 26 Ile-tRNA(AUU) + 16 Leu-tRNA(CUA) + 4 Leu-tRNA(CUC) + 21 Leu-tRNA(CUG) + 19 Leu-tRNA(CUU) + 53 Leu-tRNA(UUA) + 31 Leu-tRNA(UUG) + 65 Lys-tRNA(AAA) + 34 Lys-tRNA(AAG) + Met1-tRNA(AUG1) + 24 Met2-tRNA(AUG) + 16 Phe-tRNA(UUC) + 31 Phe-tRNA(UUU) + 10 Pro-tRNA(CCA) + 6 Pro-tRNA(CCC) + 10 Pro-tRNA(CCU) + 9 Ser-tRNA(AGC) + 19 Ser-tRNA(UCA) + 12 Ser-tRNA(UCC) + 6 Ser-tRNA(UCG) + 25 Ser-tRNA(UCU) + 10 Thr-tRNA(ACA) + 10 Thr-tRNA(ACC) + 18 Thr-tRNA(ACU) + 11 Trp-tRNA(UGG) + 3 Tyr-tRNA(UAC) + 14 Tyr-tRNA(UAU) + 12 Val-tRNA(GUA) + 7 Val-tRNA(GUC) + 8 Val-tRNA(GUG) + 22 Val-tRNA(GUU) + 7 Arg-tRNA(AGG) + 8 Cys-tRNA(UGC) + 6 Cys-tRNA(UGU) + 17 Gly-tRNA(GGA) + 2 Pro-tRNA(CCG) + 15 Ser-tRNA(AGU) + 6 Thr-tRNA(ACG) + 3 Arg-tRNA(CGA) => 4163 H+ + 4163 phosphate + 2117 ADP + 2046 GDP + 65 tRNA(AAA) + 27 tRNA(AAC) + 34 tRNA(AAG) + 33 tRNA(AAU) + 10 tRNA(ACA) + 10 tRNA(ACC) + 18 tRNA(ACU) + 14 tRNA(AGA) + 9 tRNA(AGC) + 20 tRNA(AUA) + 20 tRNA(AUC) + 24 tRNA(AUG) + tRNA(AUG1) + 26 tRNA(AUU) + 18 tRNA(CAA) + 5 tRNA(CAC) + 12 tRNA(CAG) + 10 tRNA(CAU) + 10 tRNA(CCA) + 6 tRNA(CCC) + 10 tRNA(CCU) + 7 tRNA(CGU) + 16 tRNA(CUA) + 4 tRNA(CUC) + 21 tRNA(CUG) + 19 tRNA(CUU) + 69 tRNA(GAA) + 28 tRNA(GAC) + 20 tRNA(GAG) + 44 tRNA(GAU) + 16 tRNA(GCA) + 13 tRNA(GCC) + 4 tRNA(GCG) + 14 tRNA(GCU) + 7 tRNA(GGC) + 5 tRNA(GGG) + 19 tRNA(GGU) + 12 tRNA(GUA) + 7 tRNA(GUC) + 8 tRNA(GUG) + 22 tRNA(GUU) + 3 tRNA(UAC) + 14 tRNA(UAU) + 19 tRNA(UCA) + 12 tRNA(UCC) + 6 tRNA(UCG) + 25 tRNA(UCU) + 11 tRNA(UGG) + 53 tRNA(UUA) + 16 tRNA(UUC) + 31 tRNA(UUG) + 31 tRNA(UUU) + 6 tRNA(ACG) + 7 tRNA(AGG) + 15 tRNA(AGU) + 2 tRNA(CCG) + 17 tRNA(GGA) + 8 tRNA(UGC) + 6 tRNA(UGU) + 3 tRNA(CGA) + YEL055C_peptide  (cytoplasm)
   Genes: Ribosome

15221. YEL055C folding (YEL055C_folding_cytoplasm)
   YEL055C_peptide => YEL055C_folding  (cytoplasm)

15222. YEL055C Misfolding (YEL055C_misfolding_cytoplasm)
   YEL055C_folding => YEL055C_misfolding  (cytoplasm)

15223. YEL055C refolding (YEL055C_refolding_cytoplasm)
   YEL055C_misfolding => YEL055C_folding  (cytoplasm)

15224. YEL055C Misfolding degradation (YEL055C_degradation_misfolding_cytoplasm)
   YEL055C_misfolding => YEL055C_subunit  (cytoplasm)

15225. biosynthesis of YER082C Peptide (YER082C_translation)
   2270 H2O + 1160 ATP + 1110 GTP + 13 Ala-tRNA(GCA) + 6 Ala-tRNA(GCC) + 5 Ala-tRNA(GCG) + 12 Ala-tRNA(GCU) + 15 Arg-tRNA(AGA) + 6 Arg-tRNA(CGU) + 19 Asn-tRNA(AAC) + 17 Asn-tRNA(AAU) + 6 Asp-tRNA(GAC) + 23 Asp-tRNA(GAU) + 18 Gln-tRNA(CAA) + 6 Gln-tRNA(CAG) + 24 Glu-tRNA(GAA) + 9 Glu-tRNA(GAG) + 8 Gly-tRNA(GGC) + 5 Gly-tRNA(GGG) + 18 Gly-tRNA(GGU) + 9 His-tRNA(CAC) + 13 His-tRNA(CAU) + 4 Ile-tRNA(AUA) + 6 Ile-tRNA(AUC) + 13 Ile-tRNA(AUU) + 9 Leu-tRNA(CUA) + 2 Leu-tRNA(CUC) + 4 Leu-tRNA(CUG) + 4 Leu-tRNA(CUU) + 16 Leu-tRNA(UUA) + 21 Leu-tRNA(UUG) + 37 Lys-tRNA(AAA) + 15 Lys-tRNA(AAG) + Met1-tRNA(AUG1) + 10 Met2-tRNA(AUG) + 7 Phe-tRNA(UUC) + 8 Phe-tRNA(UUU) + 12 Pro-tRNA(CCA) + Pro-tRNA(CCC) + 7 Pro-tRNA(CCU) + 5 Ser-tRNA(AGC) + 7 Ser-tRNA(UCA) + 9 Ser-tRNA(UCC) + 5 Ser-tRNA(UCG) + 9 Ser-tRNA(UCU) + 12 Thr-tRNA(ACA) + 8 Thr-tRNA(ACC) + 12 Thr-tRNA(ACU) + 6 Trp-tRNA(UGG) + 7 Tyr-tRNA(UAC) + 10 Tyr-tRNA(UAU) + 12 Val-tRNA(GUA) + 4 Val-tRNA(GUC) + 7 Val-tRNA(GUG) + 4 Val-tRNA(GUU) + 5 Arg-tRNA(AGG) + 2 Arg-tRNA(CGC) + Cys-tRNA(UGC) + Cys-tRNA(UGU) + 7 Gly-tRNA(GGA) + 3 Pro-tRNA(CCG) + 4 Ser-tRNA(AGU) + 5 Thr-tRNA(ACG) => 2270 H+ + 2270 phosphate + 1160 ADP + 1110 GDP + 37 tRNA(AAA) + 19 tRNA(AAC) + 15 tRNA(AAG) + 17 tRNA(AAU) + 12 tRNA(ACA) + 8 tRNA(ACC) + 12 tRNA(ACU) + 15 tRNA(AGA) + 5 tRNA(AGC) + 4 tRNA(AUA) + 6 tRNA(AUC) + 10 tRNA(AUG) + tRNA(AUG1) + 13 tRNA(AUU) + 18 tRNA(CAA) + 9 tRNA(CAC) + 6 tRNA(CAG) + 13 tRNA(CAU) + 12 tRNA(CCA) + tRNA(CCC) + 7 tRNA(CCU) + 6 tRNA(CGU) + 9 tRNA(CUA) + 2 tRNA(CUC) + 4 tRNA(CUG) + 4 tRNA(CUU) + 24 tRNA(GAA) + 6 tRNA(GAC) + 9 tRNA(GAG) + 23 tRNA(GAU) + 13 tRNA(GCA) + 6 tRNA(GCC) + 5 tRNA(GCG) + 12 tRNA(GCU) + 8 tRNA(GGC) + 5 tRNA(GGG) + 18 tRNA(GGU) + 12 tRNA(GUA) + 4 tRNA(GUC) + 7 tRNA(GUG) + 4 tRNA(GUU) + 7 tRNA(UAC) + 10 tRNA(UAU) + 7 tRNA(UCA) + 9 tRNA(UCC) + 5 tRNA(UCG) + 9 tRNA(UCU) + 6 tRNA(UGG) + 16 tRNA(UUA) + 7 tRNA(UUC) + 21 tRNA(UUG) + 8 tRNA(UUU) + 5 tRNA(ACG) + 5 tRNA(AGG) + 4 tRNA(AGU) + 3 tRNA(CCG) + 2 tRNA(CGC) + 7 tRNA(GGA) + tRNA(UGC) + tRNA(UGU) + YER082C_peptide  (cytoplasm)
   Genes: Ribosome

15226. YER082C folding (YER082C_folding_cytoplasm)
   YER082C_peptide => YER082C_folding  (cytoplasm)

15227. YER082C Misfolding (YER082C_misfolding_cytoplasm)
   YER082C_folding => YER082C_misfolding  (cytoplasm)

15228. YER082C refolding (YER082C_refolding_cytoplasm)
   YER082C_misfolding => YER082C_folding  (cytoplasm)

15229. YER082C Misfolding degradation (YER082C_degradation_misfolding_cytoplasm)
   YER082C_misfolding => YER082C_subunit  (cytoplasm)

15230. biosynthesis of YER127W Peptide (YER127W_translation)
   1445 H2O + 729 ATP + 716 GTP + 8 Ala-tRNA(GCA) + 4 Ala-tRNA(GCC) + 2 Ala-tRNA(GCG) + 10 Ala-tRNA(GCU) + 12 Arg-tRNA(AGA) + 9 Arg-tRNA(CGU) + 9 Asn-tRNA(AAC) + 13 Asn-tRNA(AAU) + 11 Asp-tRNA(GAC) + 16 Asp-tRNA(GAU) + 11 Gln-tRNA(CAA) + 25 Glu-tRNA(GAA) + 13 Glu-tRNA(GAG) + 5 Gly-tRNA(GGC) + 5 Gly-tRNA(GGG) + 6 Gly-tRNA(GGU) + 2 His-tRNA(CAC) + 5 His-tRNA(CAU) + 4 Ile-tRNA(AUA) + 4 Ile-tRNA(AUC) + 9 Ile-tRNA(AUU) + 8 Leu-tRNA(CUA) + Leu-tRNA(CUC) + 5 Leu-tRNA(CUG) + 2 Leu-tRNA(CUU) + 5 Leu-tRNA(UUA) + 7 Leu-tRNA(UUG) + 17 Lys-tRNA(AAA) + 15 Lys-tRNA(AAG) + Met1-tRNA(AUG1) + 7 Met2-tRNA(AUG) + 3 Phe-tRNA(UUC) + 4 Phe-tRNA(UUU) + 5 Pro-tRNA(CCA) + 3 Pro-tRNA(CCU) + 5 Ser-tRNA(AGC) + 6 Ser-tRNA(UCA) + 2 Ser-tRNA(UCC) + 5 Ser-tRNA(UCG) + 12 Ser-tRNA(UCU) + 4 Thr-tRNA(ACA) + 4 Thr-tRNA(ACC) + 6 Thr-tRNA(ACU) + 2 Trp-tRNA(UGG) + 5 Tyr-tRNA(UAC) + 5 Tyr-tRNA(UAU) + 2 Val-tRNA(GUA) + Val-tRNA(GUC) + 6 Val-tRNA(GUG) + 3 Val-tRNA(GUU) + 8 Arg-tRNA(AGG) + Arg-tRNA(CGC) + Cys-tRNA(UGC) + 2 Gly-tRNA(GGA) + 2 Pro-tRNA(CCG) + 5 Ser-tRNA(AGU) + 3 Thr-tRNA(ACG) + Arg-tRNA(CGA) => 1445 H+ + 1445 phosphate + 729 ADP + 716 GDP + 17 tRNA(AAA) + 9 tRNA(AAC) + 15 tRNA(AAG) + 13 tRNA(AAU) + 4 tRNA(ACA) + 4 tRNA(ACC) + 6 tRNA(ACU) + 12 tRNA(AGA) + 5 tRNA(AGC) + 4 tRNA(AUA) + 4 tRNA(AUC) + 7 tRNA(AUG) + tRNA(AUG1) + 9 tRNA(AUU) + 11 tRNA(CAA) + 2 tRNA(CAC) + 5 tRNA(CAU) + 5 tRNA(CCA) + 3 tRNA(CCU) + 9 tRNA(CGU) + 8 tRNA(CUA) + tRNA(CUC) + 5 tRNA(CUG) + 2 tRNA(CUU) + 25 tRNA(GAA) + 11 tRNA(GAC) + 13 tRNA(GAG) + 16 tRNA(GAU) + 8 tRNA(GCA) + 4 tRNA(GCC) + 2 tRNA(GCG) + 10 tRNA(GCU) + 5 tRNA(GGC) + 5 tRNA(GGG) + 6 tRNA(GGU) + 2 tRNA(GUA) + tRNA(GUC) + 6 tRNA(GUG) + 3 tRNA(GUU) + 5 tRNA(UAC) + 5 tRNA(UAU) + 6 tRNA(UCA) + 2 tRNA(UCC) + 5 tRNA(UCG) + 12 tRNA(UCU) + 2 tRNA(UGG) + 5 tRNA(UUA) + 3 tRNA(UUC) + 7 tRNA(UUG) + 4 tRNA(UUU) + 3 tRNA(ACG) + 8 tRNA(AGG) + 5 tRNA(AGU) + 2 tRNA(CCG) + tRNA(CGC) + 2 tRNA(GGA) + tRNA(UGC) + tRNA(CGA) + YER127W_peptide  (cytoplasm)
   Genes: Ribosome

15231. YER127W folding (YER127W_folding_cytoplasm)
   YER127W_peptide => YER127W_folding  (cytoplasm)

15232. YER127W Misfolding (YER127W_misfolding_cytoplasm)
   YER127W_folding => YER127W_misfolding  (cytoplasm)

15233. YER127W refolding (YER127W_refolding_cytoplasm)
   YER127W_misfolding => YER127W_folding  (cytoplasm)

15234. YER127W Misfolding degradation (YER127W_degradation_misfolding_cytoplasm)
   YER127W_misfolding => YER127W_subunit  (cytoplasm)

15235. biosynthesis of YHR065C Peptide (YHR065C_translation)
   2055 H2O + 1051 ATP + 1004 GTP + 9 Ala-tRNA(GCA) + 5 Ala-tRNA(GCC) + 6 Ala-tRNA(GCG) + 15 Ala-tRNA(GCU) + 26 Arg-tRNA(AGA) + Arg-tRNA(CGU) + 10 Asn-tRNA(AAC) + 15 Asn-tRNA(AAU) + 8 Asp-tRNA(GAC) + 20 Asp-tRNA(GAU) + 12 Gln-tRNA(CAA) + 4 Gln-tRNA(CAG) + 32 Glu-tRNA(GAA) + 5 Glu-tRNA(GAG) + Gly-tRNA(GGC) + 3 Gly-tRNA(GGG) + 15 Gly-tRNA(GGU) + His-tRNA(CAC) + 5 His-tRNA(CAU) + 4 Ile-tRNA(AUA) + 7 Ile-tRNA(AUC) + 24 Ile-tRNA(AUU) + 6 Leu-tRNA(CUA) + 2 Leu-tRNA(CUC) + 7 Leu-tRNA(CUG) + 6 Leu-tRNA(CUU) + 21 Leu-tRNA(UUA) + 12 Leu-tRNA(UUG) + 19 Lys-tRNA(AAA) + 26 Lys-tRNA(AAG) + Met1-tRNA(AUG1) + 18 Met2-tRNA(AUG) + 2 Phe-tRNA(UUC) + 10 Phe-tRNA(UUU) + 6 Pro-tRNA(CCA) + 5 Pro-tRNA(CCC) + 5 Pro-tRNA(CCU) + 2 Ser-tRNA(AGC) + 11 Ser-tRNA(UCA) + 11 Ser-tRNA(UCC) + Ser-tRNA(UCG) + 8 Ser-tRNA(UCU) + 13 Thr-tRNA(ACA) + 8 Thr-tRNA(ACC) + 9 Thr-tRNA(ACU) + Trp-tRNA(UGG) + 6 Tyr-tRNA(UAC) + 4 Tyr-tRNA(UAU) + 5 Val-tRNA(GUA) + 4 Val-tRNA(GUC) + 10 Val-tRNA(GUG) + 8 Val-tRNA(GUU) + 4 Arg-tRNA(AGG) + Arg-tRNA(CGG) + Cys-tRNA(UGC) + 4 Cys-tRNA(UGU) + 11 Gly-tRNA(GGA) + Pro-tRNA(CCG) + 3 Ser-tRNA(AGU) + Thr-tRNA(ACG) => 2055 H+ + 2055 phosphate + 1051 ADP + 1004 GDP + 19 tRNA(AAA) + 10 tRNA(AAC) + 26 tRNA(AAG) + 15 tRNA(AAU) + 13 tRNA(ACA) + 8 tRNA(ACC) + 9 tRNA(ACU) + 26 tRNA(AGA) + 2 tRNA(AGC) + 4 tRNA(AUA) + 7 tRNA(AUC) + 18 tRNA(AUG) + tRNA(AUG1) + 24 tRNA(AUU) + 12 tRNA(CAA) + tRNA(CAC) + 4 tRNA(CAG) + 5 tRNA(CAU) + 6 tRNA(CCA) + 5 tRNA(CCC) + 5 tRNA(CCU) + tRNA(CGU) + 6 tRNA(CUA) + 2 tRNA(CUC) + 7 tRNA(CUG) + 6 tRNA(CUU) + 32 tRNA(GAA) + 8 tRNA(GAC) + 5 tRNA(GAG) + 20 tRNA(GAU) + 9 tRNA(GCA) + 5 tRNA(GCC) + 6 tRNA(GCG) + 15 tRNA(GCU) + tRNA(GGC) + 3 tRNA(GGG) + 15 tRNA(GGU) + 5 tRNA(GUA) + 4 tRNA(GUC) + 10 tRNA(GUG) + 8 tRNA(GUU) + 6 tRNA(UAC) + 4 tRNA(UAU) + 11 tRNA(UCA) + 11 tRNA(UCC) + tRNA(UCG) + 8 tRNA(UCU) + tRNA(UGG) + 21 tRNA(UUA) + 2 tRNA(UUC) + 12 tRNA(UUG) + 10 tRNA(UUU) + tRNA(ACG) + 4 tRNA(AGG) + 3 tRNA(AGU) + tRNA(CCG) + tRNA(CGG) + 11 tRNA(GGA) + tRNA(UGC) + 4 tRNA(UGU) + YHR065C_peptide  (cytoplasm)
   Genes: Ribosome

15236. YHR065C folding (YHR065C_folding_cytoplasm)
   YHR065C_peptide => YHR065C_folding  (cytoplasm)

15237. YHR065C Misfolding (YHR065C_misfolding_cytoplasm)
   YHR065C_folding => YHR065C_misfolding  (cytoplasm)

15238. YHR065C refolding (YHR065C_refolding_cytoplasm)
   YHR065C_misfolding => YHR065C_folding  (cytoplasm)

15239. YHR065C Misfolding degradation (YHR065C_degradation_misfolding_cytoplasm)
   YHR065C_misfolding => YHR065C_subunit  (cytoplasm)

15240. biosynthesis of YHR148W Peptide (YHR148W_translation)
   763 H2O + 395 ATP + 368 GTP + Ala-tRNA(GCA) + 3 Ala-tRNA(GCC) + Ala-tRNA(GCG) + Ala-tRNA(GCU) + 6 Arg-tRNA(AGA) + 4 Arg-tRNA(CGU) + 3 Asn-tRNA(AAC) + 6 Asn-tRNA(AAU) + 7 Asp-tRNA(GAC) + 8 Asp-tRNA(GAU) + 6 Gln-tRNA(CAA) + 3 Gln-tRNA(CAG) + 5 Glu-tRNA(GAA) + 3 Glu-tRNA(GAG) + Gly-tRNA(GGC) + Gly-tRNA(GGG) + 3 Gly-tRNA(GGU) + His-tRNA(CAC) + 7 His-tRNA(CAU) + 3 Ile-tRNA(AUA) + 4 Ile-tRNA(AUC) + 4 Ile-tRNA(AUU) + 2 Leu-tRNA(CUA) + Leu-tRNA(CUC) + 3 Leu-tRNA(CUG) + 2 Leu-tRNA(CUU) + 8 Leu-tRNA(UUA) + 4 Leu-tRNA(UUG) + 10 Lys-tRNA(AAA) + 8 Lys-tRNA(AAG) + Met1-tRNA(AUG1) + 5 Met2-tRNA(AUG) + 2 Phe-tRNA(UUC) + 3 Phe-tRNA(UUU) + 3 Pro-tRNA(CCA) + Pro-tRNA(CCC) + 2 Pro-tRNA(CCU) + 3 Ser-tRNA(UCA) + 2 Ser-tRNA(UCU) + 2 Thr-tRNA(ACA) + Thr-tRNA(ACC) + 6 Thr-tRNA(ACU) + 2 Trp-tRNA(UGG) + 5 Tyr-tRNA(UAC) + 2 Tyr-tRNA(UAU) + 3 Val-tRNA(GUA) + 3 Val-tRNA(GUC) + 2 Val-tRNA(GUG) + 5 Val-tRNA(GUU) + 3 Arg-tRNA(AGG) + 2 Arg-tRNA(CGC) + Arg-tRNA(CGG) + Cys-tRNA(UGC) + Cys-tRNA(UGU) + Ser-tRNA(AGU) + Thr-tRNA(ACG) + Arg-tRNA(CGA) => 763 H+ + 763 phosphate + 395 ADP + 368 GDP + 10 tRNA(AAA) + 3 tRNA(AAC) + 8 tRNA(AAG) + 6 tRNA(AAU) + 2 tRNA(ACA) + tRNA(ACC) + 6 tRNA(ACU) + 6 tRNA(AGA) + 3 tRNA(AUA) + 4 tRNA(AUC) + 5 tRNA(AUG) + tRNA(AUG1) + 4 tRNA(AUU) + 6 tRNA(CAA) + tRNA(CAC) + 3 tRNA(CAG) + 7 tRNA(CAU) + 3 tRNA(CCA) + tRNA(CCC) + 2 tRNA(CCU) + 4 tRNA(CGU) + 2 tRNA(CUA) + tRNA(CUC) + 3 tRNA(CUG) + 2 tRNA(CUU) + 5 tRNA(GAA) + 7 tRNA(GAC) + 3 tRNA(GAG) + 8 tRNA(GAU) + tRNA(GCA) + 3 tRNA(GCC) + tRNA(GCG) + tRNA(GCU) + tRNA(GGC) + tRNA(GGG) + 3 tRNA(GGU) + 3 tRNA(GUA) + 3 tRNA(GUC) + 2 tRNA(GUG) + 5 tRNA(GUU) + 5 tRNA(UAC) + 2 tRNA(UAU) + 3 tRNA(UCA) + 2 tRNA(UCU) + 2 tRNA(UGG) + 8 tRNA(UUA) + 2 tRNA(UUC) + 4 tRNA(UUG) + 3 tRNA(UUU) + tRNA(ACG) + 3 tRNA(AGG) + tRNA(AGU) + 2 tRNA(CGC) + tRNA(CGG) + tRNA(UGC) + tRNA(UGU) + tRNA(CGA) + YHR148W_peptide  (cytoplasm)
   Genes: Ribosome

15241. YHR148W folding (YHR148W_folding_cytoplasm)
   YHR148W_peptide => YHR148W_folding  (cytoplasm)

15242. YHR148W Misfolding (YHR148W_misfolding_cytoplasm)
   YHR148W_folding => YHR148W_misfolding  (cytoplasm)

15243. YHR148W refolding (YHR148W_refolding_cytoplasm)
   YHR148W_misfolding => YHR148W_folding  (cytoplasm)

15244. YHR148W Misfolding degradation (YHR148W_degradation_misfolding_cytoplasm)
   YHR148W_misfolding => YHR148W_subunit  (cytoplasm)

15245. biosynthesis of YHR169W Peptide (YHR169W_translation)
   1790 H2O + 926 ATP + 864 GTP + 13 Ala-tRNA(GCA) + 10 Ala-tRNA(GCC) + 3 Ala-tRNA(GCG) + 13 Ala-tRNA(GCU) + 17 Arg-tRNA(AGA) + 4 Arg-tRNA(CGU) + 5 Asn-tRNA(AAC) + 7 Asn-tRNA(AAU) + 6 Asp-tRNA(GAC) + 16 Asp-tRNA(GAU) + 14 Gln-tRNA(CAA) + 9 Gln-tRNA(CAG) + 14 Glu-tRNA(GAA) + 9 Glu-tRNA(GAG) + Gly-tRNA(GGC) + 5 Gly-tRNA(GGG) + 12 Gly-tRNA(GGU) + 4 His-tRNA(CAC) + 5 His-tRNA(CAU) + 10 Ile-tRNA(AUA) + 11 Ile-tRNA(AUC) + 12 Ile-tRNA(AUU) + 5 Leu-tRNA(CUA) + Leu-tRNA(CUC) + 4 Leu-tRNA(CUG) + 6 Leu-tRNA(CUU) + 11 Leu-tRNA(UUA) + 12 Leu-tRNA(UUG) + 15 Lys-tRNA(AAA) + 17 Lys-tRNA(AAG) + Met1-tRNA(AUG1) + 12 Met2-tRNA(AUG) + 5 Phe-tRNA(UUC) + 8 Phe-tRNA(UUU) + 8 Pro-tRNA(CCA) + 4 Pro-tRNA(CCC) + 4 Pro-tRNA(CCU) + 5 Ser-tRNA(AGC) + 5 Ser-tRNA(UCA) + 4 Ser-tRNA(UCC) + 4 Ser-tRNA(UCG) + 6 Ser-tRNA(UCU) + 8 Thr-tRNA(ACA) + 11 Thr-tRNA(ACC) + 9 Thr-tRNA(ACU) + 2 Trp-tRNA(UGG) + 3 Tyr-tRNA(UAC) + 4 Tyr-tRNA(UAU) + 11 Val-tRNA(GUA) + 2 Val-tRNA(GUC) + 6 Val-tRNA(GUG) + 9 Val-tRNA(GUU) + 4 Arg-tRNA(AGG) + 2 Arg-tRNA(CGC) + Cys-tRNA(UGC) + 3 Cys-tRNA(UGU) + 5 Gly-tRNA(GGA) + 2 Pro-tRNA(CCG) + 4 Ser-tRNA(AGU) + 6 Thr-tRNA(ACG) + 2 Arg-tRNA(CGA) => 1790 H+ + 1790 phosphate + 926 ADP + 864 GDP + 15 tRNA(AAA) + 5 tRNA(AAC) + 17 tRNA(AAG) + 7 tRNA(AAU) + 8 tRNA(ACA) + 11 tRNA(ACC) + 9 tRNA(ACU) + 17 tRNA(AGA) + 5 tRNA(AGC) + 10 tRNA(AUA) + 11 tRNA(AUC) + 12 tRNA(AUG) + tRNA(AUG1) + 12 tRNA(AUU) + 14 tRNA(CAA) + 4 tRNA(CAC) + 9 tRNA(CAG) + 5 tRNA(CAU) + 8 tRNA(CCA) + 4 tRNA(CCC) + 4 tRNA(CCU) + 4 tRNA(CGU) + 5 tRNA(CUA) + tRNA(CUC) + 4 tRNA(CUG) + 6 tRNA(CUU) + 14 tRNA(GAA) + 6 tRNA(GAC) + 9 tRNA(GAG) + 16 tRNA(GAU) + 13 tRNA(GCA) + 10 tRNA(GCC) + 3 tRNA(GCG) + 13 tRNA(GCU) + tRNA(GGC) + 5 tRNA(GGG) + 12 tRNA(GGU) + 11 tRNA(GUA) + 2 tRNA(GUC) + 6 tRNA(GUG) + 9 tRNA(GUU) + 3 tRNA(UAC) + 4 tRNA(UAU) + 5 tRNA(UCA) + 4 tRNA(UCC) + 4 tRNA(UCG) + 6 tRNA(UCU) + 2 tRNA(UGG) + 11 tRNA(UUA) + 5 tRNA(UUC) + 12 tRNA(UUG) + 8 tRNA(UUU) + 6 tRNA(ACG) + 4 tRNA(AGG) + 4 tRNA(AGU) + 2 tRNA(CCG) + 2 tRNA(CGC) + 5 tRNA(GGA) + tRNA(UGC) + 3 tRNA(UGU) + 2 tRNA(CGA) + YHR169W_peptide  (cytoplasm)
   Genes: Ribosome

15246. YHR169W folding (YHR169W_folding_cytoplasm)
   YHR169W_peptide => YHR169W_folding  (cytoplasm)

15247. YHR169W Misfolding (YHR169W_misfolding_cytoplasm)
   YHR169W_folding => YHR169W_misfolding  (cytoplasm)

15248. YHR169W refolding (YHR169W_refolding_cytoplasm)
   YHR169W_misfolding => YHR169W_folding  (cytoplasm)

15249. YHR169W Misfolding degradation (YHR169W_degradation_misfolding_cytoplasm)
   YHR169W_misfolding => YHR169W_subunit  (cytoplasm)

15250. biosynthesis of YHR196W Peptide (YHR196W_translation)
   2374 H2O + 1222 ATP + 1152 GTP + 11 Ala-tRNA(GCA) + 2 Ala-tRNA(GCC) + 2 Ala-tRNA(GCG) + 7 Ala-tRNA(GCU) + 8 Arg-tRNA(AGA) + Arg-tRNA(CGU) + 11 Asn-tRNA(AAC) + 28 Asn-tRNA(AAU) + 12 Asp-tRNA(GAC) + 35 Asp-tRNA(GAU) + 17 Gln-tRNA(CAA) + 7 Gln-tRNA(CAG) + 41 Glu-tRNA(GAA) + 14 Glu-tRNA(GAG) + 3 Gly-tRNA(GGC) + 3 Gly-tRNA(GGG) + 8 Gly-tRNA(GGU) + His-tRNA(CAC) + 9 His-tRNA(CAU) + 20 Ile-tRNA(AUA) + 8 Ile-tRNA(AUC) + 22 Ile-tRNA(AUU) + 7 Leu-tRNA(CUA) + 2 Leu-tRNA(CUC) + 4 Leu-tRNA(CUG) + 4 Leu-tRNA(CUU) + 17 Leu-tRNA(UUA) + 21 Leu-tRNA(UUG) + 27 Lys-tRNA(AAA) + 28 Lys-tRNA(AAG) + Met1-tRNA(AUG1) + 6 Met2-tRNA(AUG) + 7 Phe-tRNA(UUC) + 10 Phe-tRNA(UUU) + 6 Pro-tRNA(CCA) + 2 Pro-tRNA(CCC) + 7 Pro-tRNA(CCU) + 3 Ser-tRNA(AGC) + 18 Ser-tRNA(UCA) + 3 Ser-tRNA(UCC) + 5 Ser-tRNA(UCG) + 14 Ser-tRNA(UCU) + 9 Thr-tRNA(ACA) + Thr-tRNA(ACC) + 15 Thr-tRNA(ACU) + 8 Trp-tRNA(UGG) + 3 Tyr-tRNA(UAC) + 10 Tyr-tRNA(UAU) + 6 Val-tRNA(GUA) + 6 Val-tRNA(GUC) + 5 Val-tRNA(GUG) + 20 Val-tRNA(GUU) + 2 Arg-tRNA(AGG) + 2 Cys-tRNA(UGC) + 4 Cys-tRNA(UGU) + 6 Gly-tRNA(GGA) + Pro-tRNA(CCG) + 12 Ser-tRNA(AGU) + 3 Thr-tRNA(ACG) => 2374 H+ + 2374 phosphate + 1222 ADP + 1152 GDP + 27 tRNA(AAA) + 11 tRNA(AAC) + 28 tRNA(AAG) + 28 tRNA(AAU) + 9 tRNA(ACA) + tRNA(ACC) + 15 tRNA(ACU) + 8 tRNA(AGA) + 3 tRNA(AGC) + 20 tRNA(AUA) + 8 tRNA(AUC) + 6 tRNA(AUG) + tRNA(AUG1) + 22 tRNA(AUU) + 17 tRNA(CAA) + tRNA(CAC) + 7 tRNA(CAG) + 9 tRNA(CAU) + 6 tRNA(CCA) + 2 tRNA(CCC) + 7 tRNA(CCU) + tRNA(CGU) + 7 tRNA(CUA) + 2 tRNA(CUC) + 4 tRNA(CUG) + 4 tRNA(CUU) + 41 tRNA(GAA) + 12 tRNA(GAC) + 14 tRNA(GAG) + 35 tRNA(GAU) + 11 tRNA(GCA) + 2 tRNA(GCC) + 2 tRNA(GCG) + 7 tRNA(GCU) + 3 tRNA(GGC) + 3 tRNA(GGG) + 8 tRNA(GGU) + 6 tRNA(GUA) + 6 tRNA(GUC) + 5 tRNA(GUG) + 20 tRNA(GUU) + 3 tRNA(UAC) + 10 tRNA(UAU) + 18 tRNA(UCA) + 3 tRNA(UCC) + 5 tRNA(UCG) + 14 tRNA(UCU) + 8 tRNA(UGG) + 17 tRNA(UUA) + 7 tRNA(UUC) + 21 tRNA(UUG) + 10 tRNA(UUU) + 3 tRNA(ACG) + 2 tRNA(AGG) + 12 tRNA(AGU) + tRNA(CCG) + 6 tRNA(GGA) + 2 tRNA(UGC) + 4 tRNA(UGU) + YHR196W_peptide  (cytoplasm)
   Genes: Ribosome

15251. YHR196W folding (YHR196W_folding_cytoplasm)
   YHR196W_peptide => YHR196W_folding  (cytoplasm)

15252. YHR196W Misfolding (YHR196W_misfolding_cytoplasm)
   YHR196W_folding => YHR196W_misfolding  (cytoplasm)

15253. YHR196W refolding (YHR196W_refolding_cytoplasm)
   YHR196W_misfolding => YHR196W_folding  (cytoplasm)

15254. YHR196W Misfolding degradation (YHR196W_degradation_misfolding_cytoplasm)
   YHR196W_misfolding => YHR196W_subunit  (cytoplasm)

15255. biosynthesis of YIL035C Peptide (YIL035C_translation)
   1647 H2O + 901 ATP + 746 GTP + Ala-tRNA(GCA) + 2 Ala-tRNA(GCC) + 2 Ala-tRNA(GCG) + 5 Ala-tRNA(GCU) + 10 Arg-tRNA(AGA) + 3 Arg-tRNA(CGU) + 5 Asn-tRNA(AAC) + 14 Asn-tRNA(AAU) + 11 Asp-tRNA(GAC) + 18 Asp-tRNA(GAU) + 8 Gln-tRNA(CAA) + 2 Gln-tRNA(CAG) + 18 Glu-tRNA(GAA) + 7 Glu-tRNA(GAG) + Gly-tRNA(GGC) + 3 Gly-tRNA(GGG) + 5 Gly-tRNA(GGU) + 2 His-tRNA(CAC) + 11 His-tRNA(CAU) + 6 Ile-tRNA(AUA) + 11 Ile-tRNA(AUC) + 13 Ile-tRNA(AUU) + 3 Leu-tRNA(CUA) + Leu-tRNA(CUC) + Leu-tRNA(CUG) + 6 Leu-tRNA(CUU) + 11 Leu-tRNA(UUA) + 10 Leu-tRNA(UUG) + 23 Lys-tRNA(AAA) + 15 Lys-tRNA(AAG) + Met1-tRNA(AUG1) + 11 Met2-tRNA(AUG) + 6 Phe-tRNA(UUC) + 14 Phe-tRNA(UUU) + 6 Pro-tRNA(CCA) + 2 Pro-tRNA(CCC) + 5 Pro-tRNA(CCU) + 2 Ser-tRNA(AGC) + 3 Ser-tRNA(UCA) + 2 Ser-tRNA(UCC) + 2 Ser-tRNA(UCG) + 4 Ser-tRNA(UCU) + 6 Thr-tRNA(ACA) + 3 Thr-tRNA(ACC) + 4 Thr-tRNA(ACU) + 7 Trp-tRNA(UGG) + 9 Tyr-tRNA(UAC) + 13 Tyr-tRNA(UAU) + 5 Val-tRNA(GUA) + 4 Val-tRNA(GUC) + 2 Val-tRNA(GUG) + 12 Val-tRNA(GUU) + 5 Arg-tRNA(AGG) + Cys-tRNA(UGC) + Cys-tRNA(UGU) + 4 Gly-tRNA(GGA) + 3 Pro-tRNA(CCG) + Ser-tRNA(AGU) + 4 Thr-tRNA(ACG) + 2 Arg-tRNA(CGA) => 1647 H+ + 1647 phosphate + 901 ADP + 746 GDP + 23 tRNA(AAA) + 5 tRNA(AAC) + 15 tRNA(AAG) + 14 tRNA(AAU) + 6 tRNA(ACA) + 3 tRNA(ACC) + 4 tRNA(ACU) + 10 tRNA(AGA) + 2 tRNA(AGC) + 6 tRNA(AUA) + 11 tRNA(AUC) + 11 tRNA(AUG) + tRNA(AUG1) + 13 tRNA(AUU) + 8 tRNA(CAA) + 2 tRNA(CAC) + 2 tRNA(CAG) + 11 tRNA(CAU) + 6 tRNA(CCA) + 2 tRNA(CCC) + 5 tRNA(CCU) + 3 tRNA(CGU) + 3 tRNA(CUA) + tRNA(CUC) + tRNA(CUG) + 6 tRNA(CUU) + 18 tRNA(GAA) + 11 tRNA(GAC) + 7 tRNA(GAG) + 18 tRNA(GAU) + tRNA(GCA) + 2 tRNA(GCC) + 2 tRNA(GCG) + 5 tRNA(GCU) + tRNA(GGC) + 3 tRNA(GGG) + 5 tRNA(GGU) + 5 tRNA(GUA) + 4 tRNA(GUC) + 2 tRNA(GUG) + 12 tRNA(GUU) + 9 tRNA(UAC) + 13 tRNA(UAU) + 3 tRNA(UCA) + 2 tRNA(UCC) + 2 tRNA(UCG) + 4 tRNA(UCU) + 7 tRNA(UGG) + 11 tRNA(UUA) + 6 tRNA(UUC) + 10 tRNA(UUG) + 14 tRNA(UUU) + 4 tRNA(ACG) + 5 tRNA(AGG) + tRNA(AGU) + 3 tRNA(CCG) + 4 tRNA(GGA) + tRNA(UGC) + tRNA(UGU) + 2 tRNA(CGA) + YIL035C_peptide  (cytoplasm)
   Genes: Ribosome

15256. YIL035C folding (YIL035C_folding_cytoplasm)
   YIL035C_peptide => YIL035C_folding  (cytoplasm)

15257. YIL035C Misfolding (YIL035C_misfolding_cytoplasm)
   YIL035C_folding => YIL035C_misfolding  (cytoplasm)

15258. YIL035C refolding (YIL035C_refolding_cytoplasm)
   YIL035C_misfolding => YIL035C_folding  (cytoplasm)

15259. YIL035C Misfolding degradation (YIL035C_degradation_misfolding_cytoplasm)
   YIL035C_misfolding => YIL035C_subunit  (cytoplasm)